One subsystem of HS (PaulineGHG/aucomana), a genome-scale metabolic model of an organism or community that the file does not name: 5 reactions and 4 genes.

1. rxn07473
   UDP-α-D-glucuronate + NAD+ => UDP-β-L-threo-pentapyranos-4-ulose + CO2 + NADH  (cytosol)
   Genes: EcHS_A2400

2. UDP-4-amino-4-deoxy-L-arabinose--oxoglutarate aminotransferase
   UDP-4-amino-4-deoxy-β-L-arabinopyranose + 2-oxoglutarate <=> UDP-β-L-threo-pentapyranos-4-ulose + L-glutamate  (cytosol)
   Genes: EcHS_A2398

3. UDP-glucuronic acid decarboxylase/UDP-4-amino-4-deoxy-L-arabinose formyltransferase
   UDP-4-amino-4-deoxy-β-L-arabinopyranose + an N10-formyltetrahydrofolate => UDP-4-deoxy-4-formamido-β-L-arabinopyranose + a tetrahydrofolate + H+  (cytosol)
   Genes: EcHS_A2400

4. undecaprenyl-phosphate 4-deoxy-4-formamido-L-arabinose transferase
   UDP-4-deoxy-4-formamido-β-L-arabinopyranose + di-trans,octa-cis-undecaprenyl phosphate => UDP + 4-deoxy-4-formamido-α-L-arabinopyranosyl ditrans,octacis-undecaprenyl phosphate  (cytosol)
   Genes: EcHS_A2399

5. undecaprenyl phosphate-alpha-4-amino-4-deoxy-L-arabinose arabinosyl transferase
   α-D-Kdo-(2→4)-α-D-Kdo-(2→6)-lipid A (E. coli) + 4-amino-4-deoxy-α-L-arabinopyranosyl ditrans,octacis-undecaprenyl phosphate => 4'-α-L-Ara4N-α-Kdo-(2→4)-α-Kdo-(2→6)-[P4'-α-L-ara4N]-lipid A + di-trans,octa-cis-undecaprenyl phosphate  (cytosol)
   Genes: EcHS_A2402

Genes: EcHS_A2400, EcHS_A2398, EcHS_A2402, EcHS_A2399

Subsystem: polymyxin resistance